Pathway: Glutathione metabolism - Staphylococcus aureus subsp. aureus TCH60
KEGG pathway suq00480
Organism: Staphylococcus aureus subsp. aureus TCH60 (Prokaryotes > Bacteria > Bacilli > Staphylococcus)
Genes are placed on KEGG's reference pathway by orthology. The organism may not use every step.
Class: Metabolism > Metabolism of other amino acids

Reactions
  5-Oxoproline => L-Glutamate. ATP + 5-Oxoproline + 2 H2O <=> ADP + Orthophosphate + L-Glutamate (R00251, EC 3.5.2.9). Catalysed by 5-oxoprolinase (ATP-hydrolysing) subunit A: HMPREF0772_11536.
  Glutathione => Glutathione disulfide. Hydrogen peroxide + 2 Glutathione <=> Glutathione disulfide + 2 H2O (R00274, EC 1.11.1.9). Catalysed by glutathione peroxidase: HMPREF0772_10569, HMPREF0772_11921.
  Glutathione => Cys-Gly + L-Glutamate. Glutathione + H2O <=> Cys-Gly + L-Glutamate (R00494, EC 3.4.19.13). Catalysed by gamma-glutamyltranspeptidase / glutathione hydrolase: ggt (HMPREF0772_10297).
  Cys-Gly => Glycine + L-Cysteine. Cys-Gly + H2O <=> L-Cysteine + Glycine (R00899, EC 3.4.11.1). Catalysed by leucyl aminopeptidase: HMPREF0772_12305.
  Glutathione + L-Amino acid => (5-L-Glutamyl)-L-amino acid + Cys-Gly. Glutathione + L-Amino acid <=> Cys-Gly + (5-L-Glutamyl)-L-amino acid (R01262, EC 2.3.2.2). Catalysed by gamma-glutamyltranspeptidase / glutathione hydrolase: ggt.
  R-S-Glutathione => R-S-Cysteinylglycine + L-Glutamate. R-S-Glutathione + H2O <=> R-S-Cysteinylglycine + L-Glutamate (R03916, EC 2.3.2.2). Catalysed by gamma-glutamyltranspeptidase / glutathione hydrolase: ggt.
  R-S-Cysteinylglycine => S-Substituted L-cysteine + Glycine. R-S-Cysteinylglycine + H2O <=> S-Substituted L-cysteine + Glycine (R04951, EC 3.4.11.1). Catalysed by leucyl aminopeptidase: HMPREF0772_12305.
  NADP+ => NADPH. Isocitrate + NADP+ <=> 2-Oxoglutarate + CO2 + NADPH + H+ (R00267, EC 1.1.1.42). Catalysed by isocitrate dehydrogenase: icd (HMPREF0772_11457).
  NADP+ => NADPH. 6-Phospho-D-gluconate + NADP+ <=> D-Ribulose 5-phosphate + CO2 + NADPH + H+ (R01528, EC 1.1.1.44). Catalysed by 6-phosphogluconate dehydrogenase: gnd (HMPREF0772_11629).
  NADP+ => NADPH. beta-D-Glucose 6-phosphate + NADP+ <=> D-Glucono-1,5-lactone 6-phosphate + NADPH + H+ (R02736, EC 1.1.1.363, 1.1.1.49). Catalysed by glucose-6-phosphate 1-dehydrogenase: zwf (HMPREF0772_11636).
